A KEGG organism pathway
Organism: Streptomyces sp. RPA4-2 (Prokaryotes > Bacteria > Actinomycetota > Streptomyces)
The steps and any description are KEGG's general ones. This genome's genes are matched to them by orthology.

## Reaction sequence 1
(1) Pyruvate => (S)-2-Acetolactate. (S)-2-Acetolactate + CO2 <=> 2 Pyruvate (R00226, EC 2.2.1.6). Catalysed by acetolactate synthase I/II/III large subunit: alsS (HEP85_02900), HEP85_15375, HEP85_28090; acetolactate synthase I/III small subunit: ilvN (HEP85_28095).
(2) (S)-2-Acetolactate <=> 3-Hydroxy-3-methyl-2-oxobutanoic acid (R05071, EC 1.1.1.86). Catalysed by ketol-acid reductoisomerase: ilvC (HEP85_28100), ilvC (HEP85_37355).
(3) 3-Hydroxy-3-methyl-2-oxobutanoic acid => (R)-2,3-Dihydroxy-3-methylbutanoate. (R)-2,3-Dihydroxy-3-methylbutanoate + NADP+ <=> 3-Hydroxy-3-methyl-2-oxobutanoic acid + NADPH + H+ (R04440, EC 1.1.1.86). Catalysed by ketol-acid reductoisomerase: ilvC.
- Alternative to steps 2-3: (S)-2-Acetolactate => (R)-2,3-Dihydroxy-3-methylbutanoate. (R)-2,3-Dihydroxy-3-methylbutanoate + NADP+ <=> (S)-2-Acetolactate + NADPH + H+ (R04439, EC 1.1.1.86). Catalysed by ketol-acid reductoisomerase: ilvC.
(4) (R)-2,3-Dihydroxy-3-methylbutanoate => 3-Methyl-2-oxobutanoic acid. (R)-2,3-Dihydroxy-3-methylbutanoate <=> 3-Methyl-2-oxobutanoic acid + H2O (R04441, EC 4.2.1.9). Catalysed by dihydroxy-acid dehydratase: ilvD (HEP85_22930).
(5) 3-Methyl-2-oxobutanoic acid <=> L-Valine. L-Valine + 2-Oxoglutarate <=> 3-Methyl-2-oxobutanoic acid + L-Glutamate (R01214, EC 2.6.1.42). Catalysed by branched-chain amino acid aminotransferase: HEP85_08450, HEP85_28155.
(6) New starting compound: 2-Oxobutanoate => (S)-2-Aceto-2-hydroxybutanoate. Pyruvate + 2-Oxobutanoate <=> (S)-2-Aceto-2-hydroxybutanoate + CO2 (R08648, EC 2.2.1.6). Catalysed by acetolactate synthase I/II/III large subunit: alsS, HEP85_15375, HEP85_28090; acetolactate synthase I/III small subunit: ilvN.
(7) (S)-2-Aceto-2-hydroxybutanoate <=> (R)-3-Hydroxy-3-methyl-2-oxopentanoate (R05069, EC 1.1.1.86). Catalysed by ketol-acid reductoisomerase: ilvC.
(8) (R)-3-Hydroxy-3-methyl-2-oxopentanoate => (R)-2,3-Dihydroxy-3-methylpentanoate. (R)-2,3-Dihydroxy-3-methylpentanoate + NADP+ <=> (R)-3-Hydroxy-3-methyl-2-oxopentanoate + NADPH + H+ (R05068, EC 1.1.1.86). Catalysed by ketol-acid reductoisomerase: ilvC.
(9) (R)-2,3-Dihydroxy-3-methylpentanoate => (S)-3-Methyl-2-oxopentanoic acid. (R)-2,3-Dihydroxy-3-methylpentanoate <=> (S)-3-Methyl-2-oxopentanoic acid + H2O (R05070, EC 4.2.1.9). Catalysed by dihydroxy-acid dehydratase: ilvD.
(10) (S)-3-Methyl-2-oxopentanoic acid <=> L-Isoleucine. L-Isoleucine + 2-Oxoglutarate <=> (S)-3-Methyl-2-oxopentanoic acid + L-Glutamate (R02199, EC 2.6.1.42). Catalysed by branched-chain amino acid aminotransferase: HEP85_08450, HEP85_28155.

## Reaction sequence 2
(1) 5-Phospho-alpha-D-ribose 1-diphosphate => 1-(5-Phospho-D-ribosyl)-ATP. 1-(5-Phospho-D-ribosyl)-ATP + Diphosphate <=> ATP + 5-Phospho-alpha-D-ribose 1-diphosphate (R01071, EC 2.4.2.17). Catalysed by ATP phosphoribosyltransferase: hisG (HEP85_07945).
(2) 1-(5-Phospho-D-ribosyl)-ATP => Phosphoribosyl-AMP. 1-(5-Phospho-D-ribosyl)-ATP + H2O <=> Phosphoribosyl-AMP + Diphosphate (R04035, EC 3.6.1.31). Catalysed by phosphoribosyl-ATP pyrophosphohydrolase: HEP85_07950.
(3) Phosphoribosyl-AMP => 5-(5-Phospho-D-ribosylaminoformimino)-1-(5-phosphoribosyl)-imidazole-4-carboxamide. Phosphoribosyl-AMP + H2O <=> 5-(5-Phospho-D-ribosylaminoformimino)-1-(5-phosphoribosyl)-imidazole-4-carboxamide (R04037, EC 3.5.4.19). Catalysed by phosphoribosyl-AMP cyclohydrolase: hisI (HEP85_11485).
(4) 5-(5-Phospho-D-ribosylaminoformimino)-1-(5-phosphoribosyl)-imidazole-4-carboxamide <=> N-(5'-Phospho-D-1'-ribulosylformimino)-5-amino-1-(5''-phospho-D-ribosyl)-4-imidazolecarboxamide (R04640, EC 5.3.1.16). Catalysed by phosphoribosyl isomerase A: priA (HEP85_11505).
(5) N-(5'-Phospho-D-1'-ribulosylformimino)-5-amino-1-(5''-phospho-D-ribosyl)-4-imidazolecarboxamide => D-erythro-1-(Imidazol-4-yl)glycerol 3-phosphate. N-(5'-Phospho-D-1'-ribulosylformimino)-5-amino-1-(5''-phospho-D-ribosyl)-4-imidazolecarboxamide + L-Glutamine <=> D-erythro-1-(Imidazol-4-yl)glycerol 3-phosphate + 1-(5'-Phosphoribosyl)-5-amino-4-imidazolecarboxamide + L-Glutamate (R04558, EC 4.3.2.10). Catalysed by imidazole glycerol-phosphate synthase subunit HisF: hisF (HEP85_11495); imidazole glycerol-phosphate synthase subunit HisH: hisH (HEP85_11510).
(6) D-erythro-1-(Imidazol-4-yl)glycerol 3-phosphate => 3-(Imidazol-4-yl)-2-oxopropyl phosphate. D-erythro-1-(Imidazol-4-yl)glycerol 3-phosphate <=> 3-(Imidazol-4-yl)-2-oxopropyl phosphate + H2O (R03457, EC 4.2.1.19). Catalysed by imidazoleglycerol-phosphate dehydratase: hisB (HEP85_11520).
(7) 3-(Imidazol-4-yl)-2-oxopropyl phosphate => L-Histidinol phosphate. L-Histidinol phosphate + 2-Oxoglutarate <=> 3-(Imidazol-4-yl)-2-oxopropyl phosphate + L-Glutamate (R03243, EC 2.6.1.9). Catalysed by histidinol-phosphate aminotransferase: cobC (HEP85_10320), HEP85_11525, hisC (HEP85_20635).
(8) L-Histidinol phosphate => L-Histidinol. L-Histidinol phosphate + H2O <=> L-Histidinol + Orthophosphate (R03013, EC 3.1.3.15). Catalysed by histidinol-phosphatase: hisN (HEP85_26550), HEP85_39260.
(9) L-Histidinol => L-Histidinal. L-Histidinol + NAD+ <=> L-Histidinal + NADH + H+ (R03012, EC 1.1.1.23). Catalysed by histidinol dehydrogenase: hisD (HEP85_11530).
(10) L-Histidinal => L-Histidine. L-Histidinal + H2O + NAD+ <=> L-Histidine + NADH + H+ (R01163, EC 1.1.1.23). Catalysed by histidinol dehydrogenase: hisD.

## Reaction sequence 3
(1) L-Glutamate => N-Acetyl-L-glutamate. Acetyl-CoA + L-Glutamate <=> CoA + N-Acetyl-L-glutamate (R00259, EC 2.3.1.1). Catalysed by amino-acid N-acetyltransferase: HEP85_22825; glutamate N-acetyltransferase / amino-acid N-acetyltransferase: argJ (HEP85_08650); N-acetylglutamate synthase: HEP85_26135.
(2) N-Acetyl-L-glutamate => N-Acetyl-L-glutamate 5-phosphate. ATP + N-Acetyl-L-glutamate <=> ADP + N-Acetyl-L-glutamate 5-phosphate (R02649, EC 2.7.2.8). Catalysed by acetylglutamate kinase: argB (HEP85_08645).
(3) N-Acetyl-L-glutamate 5-phosphate => N-Acetyl-L-glutamate 5-semialdehyde. N-Acetyl-L-glutamate 5-semialdehyde + Orthophosphate + NADP+ <=> N-Acetyl-L-glutamate 5-phosphate + NADPH + H+ (R03443, EC 1.2.1.38). Catalysed by N-acetyl-gamma-glutamyl-phosphate reductase: argC (HEP85_08655).
(4) N-Acetyl-L-glutamate 5-semialdehyde => N-Acetylornithine. N-Acetylornithine + 2-Oxoglutarate <=> N-Acetyl-L-glutamate 5-semialdehyde + L-Glutamate (R02283, EC 2.6.1.11). Catalysed by acetylornithine/N-succinyldiaminopimelate aminotransferase: HEP85_08640.
(5) N-Acetylornithine => L-Ornithine. N-Acetylornithine + H2O <=> Acetate + L-Ornithine (R00669, EC 3.5.1.16). Catalysed by acetylornithine deacetylase: HEP85_33660. Alternatively: N-Acetylornithine + L-Glutamate <=> L-Ornithine + N-Acetyl-L-glutamate (R02282, EC 2.3.1.35). Catalysed by glutamate N-acetyltransferase / amino-acid N-acetyltransferase: argJ.

## Reaction sequence 4
(1) Glycerone phosphate <=> D-Glyceraldehyde 3-phosphate. D-Glyceraldehyde 3-phosphate <=> Glycerone phosphate (R01015, EC 5.3.1.1). Catalysed by triosephosphate isomerase (TIM): tpiA (HEP85_10805).
(2) D-Glyceraldehyde 3-phosphate <=> 3-Phospho-D-glyceroyl phosphate. D-Glyceraldehyde 3-phosphate + Orthophosphate + NAD+ <=> 3-Phospho-D-glyceroyl phosphate + NADH + H+ (R01061, EC 1.2.1.12). Catalysed by glyceraldehyde 3-phosphate dehydrogenase (phosphorylating): gap (HEP85_01760), HEP85_07355, gap (HEP85_10815).
(3) 3-Phospho-D-glyceroyl phosphate <=> 3-Phospho-D-glycerate. ATP + 3-Phospho-D-glycerate <=> ADP + 3-Phospho-D-glyceroyl phosphate (R01512, EC 2.7.2.3). Catalysed by phosphoglycerate kinase: pgk (HEP85_10810).
(4) 3-Phospho-D-glycerate <=> 2-Phospho-D-glycerate. 2-Phospho-D-glycerate <=> 3-Phospho-D-glycerate (R01518, EC 5.4.2.11). Catalysed by 2,3-bisphosphoglycerate-dependent phosphoglycerate mutase: HEP85_19035.
(5) 2-Phospho-D-glycerate <=> Phosphoenolpyruvate. 2-Phospho-D-glycerate <=> Phosphoenolpyruvate + H2O (R00658, EC 4.2.1.11). Catalysed by enolase 1/2/3: eno (HEP85_17140).
(6) Phosphoenolpyruvate => Pyruvate. ATP + Pyruvate <=> ADP + Phosphoenolpyruvate (R00200, EC 2.7.1.40). Catalysed by pyruvate kinase: pyk (HEP85_11250), pyk (HEP85_27620).

## Reaction sequence 5
(1) L-Aspartate => 4-Phospho-L-aspartate. ATP + L-Aspartate <=> ADP + 4-Phospho-L-aspartate (R00480, EC 2.7.2.4). Catalysed by aspartate kinase: HEP85_22220.
(2) 4-Phospho-L-aspartate => L-Aspartate 4-semialdehyde. L-Aspartate 4-semialdehyde + Orthophosphate + NADP+ <=> 4-Phospho-L-aspartate + NADPH + H+ (R02291, EC 1.2.1.11). Catalysed by aspartate-semialdehyde dehydrogenase: HEP85_14625, HEP85_22225.
(3) L-Aspartate 4-semialdehyde => L-Homoserine. L-Homoserine + NAD+ <=> L-Aspartate 4-semialdehyde + NADH + H+ (R01773, EC 1.1.1.3). Catalysed by homoserine dehydrogenase: HEP85_27320. Alternatively: L-Homoserine + NADP+ <=> L-Aspartate 4-semialdehyde + NADPH + H+ (R01775, EC 1.1.1.3). Catalysed by homoserine dehydrogenase: HEP85_27320.
(4) L-Homoserine => O-Phospho-L-homoserine. ATP + L-Homoserine <=> ADP + O-Phospho-L-homoserine (R01771, EC 2.7.1.39). Catalysed by homoserine kinase: thrB (HEP85_27330).
(5) O-Phospho-L-homoserine => L-Threonine. O-Phospho-L-homoserine + H2O <=> L-Threonine + Orthophosphate (R01466, EC 4.2.3.1). Catalysed by threonine synthase: thrC (HEP85_18670), thrC (HEP85_27325).

## Reaction sequence 6
(1) D-Fructose 6-phosphate + D-Glyceraldehyde 3-phosphate <=> D-Erythrose 4-phosphate + D-Xylulose 5-phosphate (R01067, EC 2.2.1.1). Catalysed by transketolase: tkt (HEP85_02670), tkt (HEP85_10760), tkt (HEP85_32725), HEP85_33530.
(2) D-Erythrose 4-phosphate + D-Fructose 6-phosphate <=> Sedoheptulose 7-phosphate + D-Glyceraldehyde 3-phosphate. Sedoheptulose 7-phosphate + D-Glyceraldehyde 3-phosphate <=> D-Erythrose 4-phosphate + D-Fructose 6-phosphate (R08575, EC 2.2.1.2). Catalysed by transaldolase: tal (HEP85_10765), tal (HEP85_32720).
(3) Sedoheptulose 7-phosphate + D-Glyceraldehyde 3-phosphate <=> D-Ribose 5-phosphate + D-Xylulose 5-phosphate (R01641, EC 2.2.1.1). Catalysed by transketolase: tkt, HEP85_33530.
(4) D-Xylulose 5-phosphate <=> D-Ribulose 5-phosphate. D-Ribulose 5-phosphate <=> D-Xylulose 5-phosphate (R01529, EC 5.1.3.1). Catalysed by ribulose-phosphate 3-epimerase: rpe (HEP85_08080).
(5) D-Ribulose 5-phosphate <=> D-Ribose 5-phosphate. D-Ribose 5-phosphate <=> D-Ribulose 5-phosphate (R01056, EC 5.3.1.6). Catalysed by ribose 5-phosphate isomerase B: HEP85_14525, HEP85_33685.

## Reaction sequence 7
(1) 3-Phospho-D-glycerate <=> 3-Phosphonooxypyruvate. 3-Phospho-D-glycerate + NAD+ <=> 3-Phosphonooxypyruvate + NADH + H+ (R01513, EC 1.1.1.95). Catalysed by D-3-phosphoglycerate dehydrogenase / 2-oxoglutarate reductase: serA (HEP85_28105).
(2) 3-Phosphonooxypyruvate <=> O-Phospho-L-serine. O-Phospho-L-serine + 2-Oxoglutarate <=> 3-Phosphonooxypyruvate + L-Glutamate (R04173, EC 2.6.1.52). Catalysed by phosphoserine aminotransferase: serC (HEP85_18455).
(3) O-Phospho-L-serine => L-Serine. O-Phospho-L-serine + H2O <=> L-Serine + Orthophosphate (R00582, EC 3.1.3.3). Catalysed by phosphoserine phosphatase: serB (HEP85_09990), HEP85_20720.

## Reaction sequence 8
(1) Oxaloacetate + Acetyl-CoA => Citrate. Citrate + CoA <=> Acetyl-CoA + H2O + Oxaloacetate (R00351, EC 2.3.3.1). Catalysed by citrate synthase: HEP85_15240, HEP85_18360, HEP85_29665, HEP85_29670, HEP85_43360.
(2) Citrate => Isocitrate. Citrate <=> cis-Aconitate + H2O (R01325, EC 4.2.1.3). Catalysed by aconitate hydratase A / 2-methylisocitrate dehydratase: acnA (HEP85_30060). Then: Isocitrate <=> cis-Aconitate + H2O (R01900, EC 4.2.1.3). Catalysed by aconitate hydratase A / 2-methylisocitrate dehydratase: acnA. Alternatively: Citrate <=> Isocitrate (R01324, EC 4.2.1.3). Catalysed by aconitate hydratase A / 2-methylisocitrate dehydratase: acnA.
(3) Isocitrate => 2-Oxoglutarate. Isocitrate + NADP+ <=> Oxalosuccinate + NADPH + H+ (R01899, EC 1.1.1.42). Catalysed by isocitrate dehydrogenase: HEP85_33740. Then: Oxalosuccinate <=> 2-Oxoglutarate + CO2 (R00268, EC 1.1.1.42). Catalysed by isocitrate dehydrogenase: HEP85_33740. Alternatively: Isocitrate + NADP+ <=> 2-Oxoglutarate + CO2 + NADPH + H+ (R00267, EC 1.1.1.42). Catalysed by isocitrate dehydrogenase: HEP85_33740.

## Reaction sequence 9
(1) L-Glutamate => L-Glutamyl 5-phosphate. ATP + L-Glutamate <=> ADP + L-Glutamyl 5-phosphate (R00239, EC 2.7.2.11). Catalysed by glutamate 5-kinase: proB (HEP85_14230).
(2) L-Glutamyl 5-phosphate => L-Glutamate 5-semialdehyde. L-Glutamate 5-semialdehyde + Orthophosphate + NADP+ <=> L-Glutamyl 5-phosphate + NADPH + H+ (R03313, EC 1.2.1.41). Catalysed by glutamate-5-semialdehyde dehydrogenase: HEP85_14220.
(3) L-Glutamate 5-semialdehyde => (S)-1-Pyrroline-5-carboxylate. L-Glutamate 5-semialdehyde <=> (S)-1-Pyrroline-5-carboxylate + H2O (R03314). Non-enzymatic.
(4) (S)-1-Pyrroline-5-carboxylate => L-Proline. L-Proline + NADP+ <=> (S)-1-Pyrroline-5-carboxylate + NADPH + H+ (R01251, EC 1.5.1.2). Catalysed by pyrroline-5-carboxylate reductase: proC (HEP85_22975).

## Reaction sequence 10
(1) Carbamoyl phosphate + L-Ornithine => L-Citrulline. Carbamoyl phosphate + L-Ornithine <=> Orthophosphate + L-Citrulline (R01398, EC 2.1.3.3). Catalysed by ornithine carbamoyltransferase: argF (HEP85_29975).
(2) L-Citrulline + L-Aspartate => N-(L-Arginino)succinate. ATP + L-Citrulline + L-Aspartate <=> AMP + Diphosphate + N-(L-Arginino)succinate (R01954, EC 6.3.4.5). Catalysed by argininosuccinate synthase: argG (HEP85_03500), HEP85_08605.
(3) N-(L-Arginino)succinate => L-Arginine + Fumarate. N-(L-Arginino)succinate <=> Fumarate + L-Arginine (R01086, EC 4.3.2.1). Catalysed by argininosuccinate lyase: argH (HEP85_08600).

## Reaction sequence 11
(1) L-Serine + L-Homocysteine => L-Cystathionine. L-Serine + L-Homocysteine <=> L-Cystathionine + H2O (R01290, EC 4.2.1.22). Catalysed by cystathionine beta-synthase: HEP85_17060.
(2) L-Cystathionine => L-Cysteine. L-Cystathionine + H2O <=> L-Cysteine + Ammonia + 2-Oxobutanoate (R01001, EC 4.4.1.1). Catalysed by cystathionine gamma-lyase: HEP85_20700.

## Reaction sequence 12 (genes listed for only part of it)
(1) L-Aspartate => 4-Phospho-L-aspartate. Reaction R00480 (HEP85_22220), as in step 1 of reaction sequence 5.
(2) 4-Phospho-L-aspartate => L-Aspartate 4-semialdehyde. Reaction R02291 (HEP85_14625, HEP85_22225), as in step 2 of reaction sequence 5.
(3) L-Aspartate 4-semialdehyde => (2S,4S)-4-Hydroxy-2,3,4,5-tetrahydrodipicolinate. L-Aspartate 4-semialdehyde + Pyruvate <=> (2S,4S)-4-Hydroxy-2,3,4,5-tetrahydrodipicolinate + H2O (R10147, EC 4.3.3.7). Catalysed by 4-hydroxy-tetrahydrodipicolinate synthase: HEP85_10500, dapA (HEP85_10620), dapA (HEP85_29165).
(4) (2S,4S)-4-Hydroxy-2,3,4,5-tetrahydrodipicolinate => 2,3,4,5-Tetrahydrodipicolinate. 2,3,4,5-Tetrahydrodipicolinate + NAD+ + H2O <=> (2S,4S)-4-Hydroxy-2,3,4,5-tetrahydrodipicolinate + NADH + H+ (R04198, EC 1.17.1.8). Catalysed by 4-hydroxy-tetrahydrodipicolinate reductase: dapB (HEP85_29140). Alternatively: 2,3,4,5-Tetrahydrodipicolinate + NADP+ + H2O <=> (2S,4S)-4-Hydroxy-2,3,4,5-tetrahydrodipicolinate + NADPH + H+ (R04199, EC 1.17.1.8). Catalysed by 4-hydroxy-tetrahydrodipicolinate reductase: dapB.
(5) 2,3,4,5-Tetrahydrodipicolinate => N-Succinyl-2-L-amino-6-oxoheptanedioate. Succinyl-CoA + 2,3,4,5-Tetrahydrodipicolinate + H2O <=> CoA + N-Succinyl-2-L-amino-6-oxoheptanedioate (R04365, EC 2.3.1.117). Catalysed by 2,3,4,5-tetrahydropyridine-2,6-dicarboxylate N-succinyltransferase: dapD (HEP85_10660).
(6) N-Succinyl-2-L-amino-6-oxoheptanedioate => N-Succinyl-LL-2,6-diaminoheptanedioate. N-Succinyl-LL-2,6-diaminoheptanedioate + 2-Oxoglutarate <=> N-Succinyl-2-L-amino-6-oxoheptanedioate + L-Glutamate (R04475, EC 2.6.1.17). Catalysed by acetylornithine/N-succinyldiaminopimelate aminotransferase: HEP85_08640; N-succinyldiaminopimelate aminotransferase: HEP85_22005.
(7) N-Succinyl-LL-2,6-diaminoheptanedioate => LL-2,6-Diaminoheptanedioate. Reaction R02734. No gene is listed for this step.
(8) LL-2,6-Diaminoheptanedioate <=> meso-2,6-Diaminoheptanedioate (R02735, EC 5.1.1.7). Catalysed by diaminopimelate epimerase: dapF (HEP85_29440).
(9) meso-2,6-Diaminoheptanedioate => L-Lysine. meso-2,6-Diaminoheptanedioate <=> L-Lysine + CO2 (R00451, EC 4.1.1.20). Catalysed by diaminopimelate decarboxylase: lysA (HEP85_05040), HEP85_16980, lysA (HEP85_27315), HEP85_33635, lysA (HEP85_34975).

## Reaction sequence 13 (genes listed for only part of it)
(1) L-Aspartate => 4-Phospho-L-aspartate. Reaction R00480 (HEP85_22220), as in step 1 of reaction sequence 5.
(2) 4-Phospho-L-aspartate => L-Aspartate 4-semialdehyde. Reaction R02291 (HEP85_14625, HEP85_22225), as in step 2 of reaction sequence 5.
(3) L-Aspartate 4-semialdehyde => L-Homoserine. Reaction R01773 (HEP85_27320), as in step 3 of reaction sequence 5. Alternatively: Reaction R01775 (HEP85_27320), as in step 3 of reaction sequence 5.
(4) L-Homoserine => O-Succinyl-L-homoserine. Reaction R01777. No gene is listed for this step.
(5) O-Succinyl-L-homoserine => L-Cystathionine. O-Succinyl-L-homoserine + L-Cysteine <=> L-Cystathionine + Succinate (R03260, EC 2.5.1.48). Catalysed by cystathionine gamma-synthase: HEP85_25365.
(6) From the product of step 3: L-Homoserine => O-Phospho-L-homoserine. Reaction R01771 (thrB), as in step 4 of reaction sequence 5.
(7) O-Phospho-L-homoserine => L-Cystathionine. Reaction R13363. No gene is listed for this step.
(8) L-Cystathionine => L-Homocysteine. Reaction R01286. No gene is listed for this step.
(9) L-Homocysteine => L-Methionine. 5-Methyltetrahydrofolate + L-Homocysteine <=> Tetrahydrofolate + L-Methionine (R00946, EC 2.1.1.13). Catalysed by 5-methyltetrahydrofolate--homocysteine methyltransferase: metH (HEP85_09095). Alternatively: 5-Methyltetrahydropteroyltri-L-glutamate + L-Homocysteine <=> Tetrahydropteroyltri-L-glutamate + L-Methionine (R04405, EC 2.1.1.14). Catalysed by 5-methyltetrahydropteroyltriglutamate--homocysteine methyltransferase: metE (HEP85_03430).

## Reaction sequence 14 (genes listed for only part of it)
(1) Phosphoenolpyruvate + D-Erythrose 4-phosphate => 2-Dehydro-3-deoxy-D-arabino-heptonate 7-phosphate. Phosphoenolpyruvate + D-Erythrose 4-phosphate + H2O <=> 2-Dehydro-3-deoxy-D-arabino-heptonate 7-phosphate + Orthophosphate (R01826, EC 2.5.1.54). Catalysed by 3-deoxy-7-phosphoheptulonate synthase: HEP85_11855.
(2) 2-Dehydro-3-deoxy-D-arabino-heptonate 7-phosphate => 3-Dehydroquinate. 2-Dehydro-3-deoxy-D-arabino-heptonate 7-phosphate <=> 3-Dehydroquinate + Orthophosphate (R03083, EC 4.2.3.4). Catalysed by 3-dehydroquinate synthase: aroB (HEP85_08195).
(3) 3-Dehydroquinate => 3-Dehydroshikimate. 3-Dehydroquinate <=> 3-Dehydroshikimate + H2O (R03084, EC 4.2.1.10). Catalysed by 3-dehydroquinate dehydratase II: aroQ (HEP85_10895).
(4) 3-Dehydroshikimate => Shikimate. Reaction R02413. No gene is listed for this step.
(5) Shikimate => Shikimate 3-phosphate. ATP + Shikimate <=> ADP + Shikimate 3-phosphate (R02412, EC 2.7.1.71). Catalysed by shikimate kinase: HEP85_08200.
(6) Shikimate 3-phosphate => 5-O-(1-Carboxyvinyl)-3-phosphoshikimate. Phosphoenolpyruvate + Shikimate 3-phosphate <=> Orthophosphate + 5-O-(1-Carboxyvinyl)-3-phosphoshikimate (R03460, EC 2.5.1.19). Catalysed by 3-phosphoshikimate 1-carboxyvinyltransferase: aroA (HEP85_26570).
(7) 5-O-(1-Carboxyvinyl)-3-phosphoshikimate => Chorismate. 5-O-(1-Carboxyvinyl)-3-phosphoshikimate <=> Chorismate + Orthophosphate (R01714, EC 4.2.3.5). Catalysed by chorismate synthase: aroC (HEP85_08205).

## Reaction sequence 15
(1) Chorismate => Anthranilate. Chorismate + Ammonia <=> Anthranilate + Pyruvate + H2O (R00985, EC 4.1.3.27). Catalysed by anthranilate synthase component I: HEP85_11480. Alternatively: Chorismate + L-Glutamine <=> Anthranilate + Pyruvate + L-Glutamate (R00986, EC 4.1.3.27). Catalysed by anthranilate synthase component I: HEP85_11480.
(2) Anthranilate => N-(5-Phospho-D-ribosyl)anthranilate. N-(5-Phospho-D-ribosyl)anthranilate + Diphosphate <=> Anthranilate + 5-Phospho-alpha-D-ribose 1-diphosphate (R01073, EC 2.4.2.18). Catalysed by anthranilate phosphoribosyltransferase: trpD (HEP85_11990).
(3) N-(5-Phospho-D-ribosyl)anthranilate <=> 1-(2-Carboxyphenylamino)-1-deoxy-D-ribulose 5-phosphate (R03509, EC 5.3.1.24). Catalysed by phosphoribosyl isomerase A: priA.
(4) 1-(2-Carboxyphenylamino)-1-deoxy-D-ribulose 5-phosphate => Indoleglycerol phosphate. 1-(2-Carboxyphenylamino)-1-deoxy-D-ribulose 5-phosphate <=> Indoleglycerol phosphate + CO2 + H2O (R03508, EC 4.1.1.48). Catalysed by indole-3-glycerol phosphate synthase: trpC (HEP85_11460).
(5) Indoleglycerol phosphate => L-Tryptophan. L-Serine + Indoleglycerol phosphate <=> L-Tryptophan + D-Glyceraldehyde 3-phosphate + H2O (R02722, EC 4.2.1.20). Catalysed by tryptophan synthase alpha chain: trpA (HEP85_11445); tryptophan synthase beta chain: trpB (HEP85_11450); tryptophan synthase beta chain: HEP85_00525.

## Reaction sequence 16
(1) Chorismate <=> Prephenate (R01715, EC 5.4.99.5). Catalysed by chorismate mutase: HEP85_11280; chorismate mutase: HEP85_24375; chorismate mutase: aroH (HEP85_09720).
(2) Prephenate => Phenylpyruvate. Prephenate <=> Phenylpyruvate + H2O + CO2 (R01373, EC 4.2.1.51). Catalysed by prephenate dehydratase: pheA (HEP85_20430).
(3) Phenylpyruvate => L-Phenylalanine. L-Phenylalanine + 2-Oxoglutarate <=> Phenylpyruvate + L-Glutamate (R00694, EC 2.6.1.1, 2.6.1.9). Catalysed by aspartate aminotransferase: HEP85_23800; histidinol-phosphate aminotransferase: cobC, HEP85_11525, hisC.

## Reaction sequence 17
(1) Chorismate => Prephenate. Reaction R01715 (HEP85_11280, HEP85_24375, aroH), as in step 1 of reaction sequence 16.
(2) Prephenate => 3-(4-Hydroxyphenyl)pyruvate. Prephenate + NAD+ <=> 3-(4-Hydroxyphenyl)pyruvate + CO2 + NADH + H+ (R01728, EC 1.3.1.12). Catalysed by prephenate dehydrogenase: HEP85_09715.
(3) 3-(4-Hydroxyphenyl)pyruvate => L-Tyrosine. L-Tyrosine + 2-Oxoglutarate <=> 3-(4-Hydroxyphenyl)pyruvate + L-Glutamate (R00734, EC 2.6.1.1, 2.6.1.9). Catalysed by aspartate aminotransferase: HEP85_23800; histidinol-phosphate aminotransferase: cobC, HEP85_11525, hisC.

## Reaction sequence 18 (genes listed for only part of it)
(1) Pyruvate => (R)-2-Methylmalate. Reaction R07399. No gene is listed for this step.
(2) (R)-2-Methylmalate => 2-Methylmaleate. (R)-2-Methylmalate <=> 2-Methylmaleate + H2O (R03896, EC 4.2.1.35). Catalysed by 3-isopropylmalate/(R)-2-methylmalate dehydratase large subunit: leuC (HEP85_28345); 3-isopropylmalate/(R)-2-methylmalate dehydratase small subunit: leuD (HEP85_28350).
(3) 2-Methylmaleate => D-erythro-3-Methylmalate. 2-Methylmaleate + H2O <=> D-erythro-3-Methylmalate (R03898, EC 4.2.1.35). Catalysed by 3-isopropylmalate/(R)-2-methylmalate dehydratase large subunit: leuC; 3-isopropylmalate/(R)-2-methylmalate dehydratase small subunit: leuD.
(4) D-erythro-3-Methylmalate => 2-Oxobutanoate. 2-Oxobutanoate + CO2 + NADH + H+ <=> D-erythro-3-Methylmalate + NAD+ (R00994, EC 1.1.1.85). Catalysed by 3-isopropylmalate dehydrogenase: HEP85_28150.

## Reaction sequence 19 (genes listed for only part of it)
(1) D-Ribulose 5-phosphate + Formaldehyde <=> D-arabino-Hex-3-ulose 6-phosphate. Reaction R05338. No gene is listed for this step.
(2) D-arabino-Hex-3-ulose 6-phosphate <=> D-Fructose 6-phosphate. Reaction R05339. No gene is listed for this step.
(3) D-Fructose 6-phosphate <=> D-Fructose 1,6-bisphosphate. ATP + D-Fructose 6-phosphate <=> ADP + D-Fructose 1,6-bisphosphate (R00756, EC 2.7.1.11). Catalysed by ATP-dependent phosphofructokinase / diphosphate-dependent phosphofructokinase: HEP85_06880, HEP85_11870, HEP85_27635.
(4) D-Fructose 1,6-bisphosphate <=> D-Glyceraldehyde 3-phosphate. D-Fructose 1,6-bisphosphate <=> Glycerone phosphate + D-Glyceraldehyde 3-phosphate (R01068, EC 4.1.2.13). Catalysed by fructose-bisphosphate aldolase, class II: HEP85_05600, fbaA (HEP85_22040).

## Further reactions
- N-Acetyl-L-citrulline => L-Citrulline. N-Acetyl-L-citrulline + H2O <=> Acetate + L-Citrulline (R09107, EC 3.5.1.16). Catalysed by acetylornithine deacetylase: HEP85_33660.
- L-Threonine => 2-Oxobutanoate. L-Threonine <=> 2-Oxobutanoate + Ammonia (R00996, EC 4.3.1.19). Catalysed by threonine dehydratase: ilvA (HEP85_25380).
- L-Methionine => S-Adenosyl-L-methionine. Orthophosphate + Diphosphate + S-Adenosyl-L-methionine <=> ATP + L-Methionine + H2O (R00177, EC 2.5.1.6). Catalysed by S-adenosylmethionine synthetase: metK (HEP85_00575), metK (HEP85_08105).
- S-Adenosyl-L-homocysteine => S-Ribosyl-L-homocysteine. S-Adenosyl-L-homocysteine + H2O <=> S-Ribosyl-L-homocysteine + Adenine (R00194, EC 3.2.2.9). Catalysed by adenosylhomocysteine nucleosidase: HEP85_00570.
- L-Arogenate => L-Phenylalanine. L-Arogenate <=> L-Phenylalanine + H2O + CO2 (R00691, EC 4.2.1.51). Catalysed by prephenate dehydratase: pheA.
- O-Acetyl-L-serine + Hydrogen sulfide => L-Cysteine. O-Acetyl-L-serine + Hydrogen sulfide <=> L-Cysteine + Acetate (R00897, EC 2.5.1.47). Catalysed by cysteine synthase: HEP85_05540.
- D-Ribose 5-phosphate => 5-Phospho-alpha-D-ribose 1-diphosphate. ATP + D-Ribose 5-phosphate <=> AMP + 5-Phospho-alpha-D-ribose 1-diphosphate (R01049, EC 2.7.6.1). Catalysed by ribose-phosphate pyrophosphokinase: HEP85_17295, HEP85_35600.
- L-Aspartate 4-semialdehyde => L-2,4-Diaminobutanoate. L-Glutamate + L-Aspartate 4-semialdehyde <=> 2-Oxoglutarate + L-2,4-Diaminobutanoate (R06977, EC 2.6.1.76). Catalysed by diaminobutyrate-2-oxoglutarate transaminase: ectB (HEP85_10370), HEP85_20540, HEP85_29465.
- Pyruvate => Oxaloacetate. ATP + Pyruvate + HCO3- <=> ADP + Orthophosphate + Oxaloacetate (R00344, EC 6.4.1.1). Catalysed by pyruvate carboxylase: HEP85_06265.
- 3-Methyl-2-oxobutanoic acid => alpha-Isopropylmalate. alpha-Isopropylmalate + CoA <=> Acetyl-CoA + 3-Methyl-2-oxobutanoic acid + H2O (R01213, EC 2.3.3.13). Catalysed by 2-isopropylmalate synthase: leuA (HEP85_13895), cimA (HEP85_28195), HEP85_35435.
- alpha-Isopropylmalate => (2R,3S)-3-Isopropylmalate. (2R,3S)-3-Isopropylmalate <=> alpha-Isopropylmalate (R10170, EC 4.2.1.33). Catalysed by 3-isopropylmalate/(R)-2-methylmalate dehydratase large subunit: leuC; 3-isopropylmalate/(R)-2-methylmalate dehydratase small subunit: leuD.
- (2R,3S)-3-Isopropylmalate => 4-Methyl-2-oxopentanoate. (2R,3S)-3-Isopropylmalate + NAD+ <=> 4-Methyl-2-oxopentanoate + CO2 + NADH + H+ (R10052, EC 1.1.1.85). Catalysed by 3-isopropylmalate dehydrogenase: HEP85_28150.
- L-Aspartate <=> Oxaloacetate. L-Aspartate + 2-Oxoglutarate <=> Oxaloacetate + L-Glutamate (R00355, EC 2.6.1.1). Catalysed by aspartate aminotransferase: HEP85_23800.
- L-Aspartate => L-Asparagine. ATP + L-Aspartate + L-Glutamine + H2O <=> AMP + Diphosphate + L-Asparagine + L-Glutamate (R00578, EC 6.3.5.4). Catalysed by asparagine synthase (glutamine-hydrolysing): asnB (HEP85_04340).
- L-Glutamate => L-Glutamine. ATP + L-Glutamate + Ammonia <=> ADP + Orthophosphate + L-Glutamine (R00253, EC 6.3.1.2). Catalysed by glutamine synthetase: HEP85_08835, glnA (HEP85_12235), glnII (HEP85_12285), glnA (HEP85_12455).
- L-Glutamine => L-Glutamate. 2 L-Glutamate + NADP+ <=> L-Glutamine + 2-Oxoglutarate + NADPH + H+ (R00114, EC 1.4.1.13). Catalysed by glutamate synthase (NADPH) large chain: gltB (HEP85_11390); glutamate synthase (NADPH) small chain: HEP85_11005, HEP85_11385.
- L-Threonine <=> Glycine. L-Threonine <=> Glycine + Acetaldehyde (R00751, EC 4.1.2.48). Catalysed by threonine aldolase: ltaE (HEP85_05410), HEP85_05850.
- Glycine <=> L-Serine. 5,10-Methylenetetrahydrofolate + Glycine + H2O <=> Tetrahydrofolate + L-Serine (R00945, EC 2.1.2.1). Catalysed by glycine hydroxymethyltransferase: HEP85_24645, glyA (HEP85_27375), glyA (HEP85_27885), glyA (HEP85_44275).
- L-Serine => Pyruvate. L-Serine <=> Pyruvate + Ammonia (R00220, EC 4.3.1.17, 4.3.1.19). Catalysed by L-serine dehydratase: HEP85_27880; threonine dehydratase: ilvA.
- 2-Oxoglutarate <=> L-Glutamate. L-Alanine + 2-Oxoglutarate <=> Pyruvate + L-Glutamate (R00258, EC 2.6.1.2). Catalysed by alanine-synthesizing transaminase: HEP85_25510, HEP85_31150.
- (S)-1-Pyrroline-5-carboxylate => L-Proline. L-Proline + NAD+ <=> (S)-1-Pyrroline-5-carboxylate + NADH + H+ (R01248, EC 1.5.1.2). Catalysed by pyrroline-5-carboxylate reductase: proC.
- O-Phospho-L-serine => L-Cysteine. O-Phospho-L-serine + Hydrogen sulfide <=> L-Cysteine + Orthophosphate (R07274, EC 2.5.1.47). Catalysed by cysteine synthase: HEP85_05540.
- L-Histidinol => L-Histidine. L-Histidinol + 2 NAD+ + H2O <=> L-Histidine + 2 NADH + 2 H+ (R01158, EC 1.1.1.23). Catalysed by histidinol dehydrogenase: hisD.
- L-Leucine <=> 4-Methyl-2-oxopentanoate. L-Leucine + 2-Oxoglutarate <=> 4-Methyl-2-oxopentanoate + L-Glutamate (R01090, EC 2.6.1.42). Catalysed by branched-chain amino acid aminotransferase: HEP85_08450, HEP85_28155.

This pathway is Biosynthesis of amino acids - Streptomyces sp. RPA4-2.
KEGG pathway srpz01230
Class: Pathway map

This map presents a modular architecture of the biosynthesis pathways of twenty amino acids, which may be viewed as consisting of the core part and its extensions. The core part is the KEGG module for conversion of three-carbon compounds from glyceraldehyde-3P to pyruvate, together with the pathways around serine and glycine. This KEGG module is the most conserved one in the KEGG MODULE database and is found in almost all the completely sequenced genomes. The extensions are the pathways containing the reaction modules RM001, RM033, RM032, and RM002 for biosynthesis of branched-chain amino acids (left) and basic amino acids (bottom), and the pathways for biosynthesis of histidine and aromatic amino acids (top right). It is interesting to note that the so-called essential amino acids that cannot be synthesized in human and other organisms generally appear in these extensions. Furthermore, the bottom extension of basic amino acids appears to be most divergent containing multiple pathways for lysine biosynthesis and multiple gene sets for arginine biosynthesis.

## Modules complete in this genome
- Valine/isoleucine biosynthesis, pyruvate => valine / 2-oxobutanoate => isoleucine (M00019)
- Serine biosynthesis, glycerate-3P => serine (M00020)
- Histidine biosynthesis, PRPP => histidine (M00026)
- Ornithine biosynthesis, glutamate => ornithine (M00028)
- Ectoine biosynthesis, aspartate => ectoine (M00033)
- Cysteine biosynthesis, homocysteine + serine => cysteine (M00338)
- Citrate cycle, first carbon oxidation, oxaloacetate => 2-oxoglutarate (M00010)
- Glycolysis, core module involving three-carbon compounds (M00002)
- PRPP biosynthesis, ribose-5P => PRPP (M00005)
- Pentose phosphate pathway, non-oxidative phase, fructose-6P => ribose-5P (M00007)
- Proline biosynthesis, glutamate => proline (M00015)
- Threonine biosynthesis, aspartate => homoserine => threonine (M00018)
- Isoleucine biosynthesis, threonine => 2-oxobutanoate => isoleucine (M00570)
- Leucine biosynthesis, 2-oxoisovalerate => 2-oxoisocaproate (M00432)
- Arginine biosynthesis, ornithine => arginine (M00844)
